One subsystem of SRR9274703.asm1 (Gibbons-Lab/2021_microbiome_course_data), a genome-scale metabolic model of an organism or community that the file does not name: 6 reactions and 4 genes.
The model file names no subsystems; reactions are grouped by the subsystem or pathway that their identifiers have in BiGG, VMH, KEGG or MetaCyc, so a group may be only a fragment of its pathway.

- D-Galactose 6-phosphate <=> D-Tagatose 6-phosphate in the cytosol. Galactose-6-phosphate isomerase, no gene assigned.
- CTP + D-Tagatose 6-phosphate => CDP + H+ + D-Tagatose 1,6-biphosphate in the cytosol. CT6PT, encoded by k141_121_85.
- D-Tagatose 6-phosphate + UTP => H+ + D-Tagatose 1,6-biphosphate + UDP in the cytosol. UT6PT, encoded by k141_121_85.
- Beta D-Galactose => D-Galactose in the cytosol. Aldose 1-epimerase (galactose) (EC 5.1.3.3), encoded by k141_135_32 or k141_146_2.
- Alpha-D-Galactose 1-phosphate + H+ + UTP <=> Diphosphate + UDPgalactose in the cytosol. Galactose 1 phosphate uridylyltransferase (EC 2.7.7.10, 2.7.7.64), no gene assigned.
- H2O + Raffinose => D-Galactose + Sucrose in the cytosol. Raffinose galactohydrolase (EC 3.2.1.22), encoded by k141_151_2.

Subsystem: Galactose metabolism